Path2Models BMID000000142711: Dioxin degradation
Organism: Lactococcus lactis subsp. cremoris A76
2 reactions and 2 genes.
The model assigns no subsystems; reactions are grouped by the KEGG pathway of their KEGG reaction, so a group may be only a fragment of its pathway. Arrows are two-way because the pipeline did not curate directions.

reaction | equation | compartment | EC | gene rule | PMID
MNXR353_i: acetaldehyde:NAD+ oxidoreductase (CoA-acetylating) | H(+) + NADH(2-) + acetyl-CoA(4-) <-> CoA + acetaldehyde + NAD(+) | intracellular | 1.2.1.10 | llh_12485 | -
MNXR59574_i: R03966 | (3E)-2-oxohex-3-enedioate <-> (3E)-2-oxohex-3-enedioate | intracellular | 5.3.2.-, 5.3.2.6 | llh_10145 | -

Genes: llh_10145, llh_12485